Nitrotoluene degradation in Nocardia pseudobrasiliensis
Subsystem of 45979.5 (emmamglass/ProbioticsAndWomensHealth), a genome-scale metabolic model of Nocardia pseudobrasiliensis. It holds 5 reactions and 7 genes.
The model file names no subsystems; reactions are grouped by the subsystem or pathway that their identifiers have in BiGG, VMH, KEGG or MetaCyc, so a group may be only a fragment of its pathway.
The model names genes by KEGG entries, such as msa:Mycsm_00165. These are probably homologs, not this organism's own genes.

- 2,4-Diamino-6-nitrotoluene + Acetyl-CoA → 4-Acetamido-2-amino-6-nitrotoluene + CoA in the cytosol. acetyl-CoA:2,4-diamino-6-nitrotoluene N-acetyltransferase (EC 2.3.1.5), encoded by msa:Mycsm_00165 or pchi:PC41400_16340.
- Trinitrotoluene + 2 NADPH + 2 H+ ⇌ 4-Hydroxylamino-2,6-dinitrotoluene + H2O + 2 NADP in the cytosol. rxn07804 (EC 1.-.-.-), encoded by bthu:YBT1518_20080 or pmeg:FNZ07_14645 or stri:C7M71_028755 or ntp:CRH09_38875.
- 2 NADH + 2 H+ + Trinitrotoluene ⇌ H2O + 2 NAD + 4-Hydroxylamino-2,6-dinitrotoluene in the cytosol. rxn07807 (EC 1.-.-.-), encoded by bthu:YBT1518_20080 or pmeg:FNZ07_14645 or stri:C7M71_028755 or ntp:CRH09_38875.
- 2 NADH + 2 H+ + Trinitrotoluene ⇌ 2-Hydroxylamino-4,6-dinitrotoluene + H2O + 2 NAD in the cytosol. rxn07832 (EC 1.-.-.-), encoded by bthu:YBT1518_20080 or pmeg:FNZ07_14645 or stri:C7M71_028755 or ntp:CRH09_38875.
- 4-Methyl-5-nitrocatechol + NADPH + O2 ⇌ 2-Hydroxy-5-methyl-1,4-benzoquinone + H2O + NADP + Nitrite in the cytosol. R09234 (EC 1.13.12.-), encoded by ag:ABC00744.